One subsystem of Eggerthella_lenta_ATCC_25559 (turnbaughlab/2022_Elenta_metabolicReconstructions), a genome-scale metabolic model of Eggerthella lenta: 104 reactions and 141 genes.

1. 2-Oxobutanoate transport via proton symport, reversible
   2-Oxobutanoate [extracellular space] + H+ [extracellular space] <=> 2-Oxobutanoate [cytosol] + H+ [cytosol]

2. acetate transporter
   acetate [extracellular space] <=> acetate [cytosol]

3. Adenosine Transport Cnt3
   Adenosine [extracellular space] + H+ [extracellular space] <=> Adenosine [cytosol] + H+ [cytosol]

4. Adenosylcobalamin transport via ABC system
   Adenosylcobalamin [extracellular space] + ATP [cytosol] + H2O [cytosol] => Adenosylcobalamin [cytosol] + ADP [cytosol] + H+ [cytosol] + phosphate [cytosol]
   Genes: (Eggerthella_lenta_ATCC25559.CDS.2625_CDS or Eggerthella_lenta_ATCC25559.CDS.2625) and unknown genes

5. L-alanyl-L-aspartate transport via ABC system
   L-alanyl-L-aspartate [extracellular space] + ATP [cytosol] + H2O [cytosol] => ADP [cytosol] + L-alanyl-L-aspartate [cytosol] + H+ [cytosol] + phosphate [cytosol]
   Genes: (Eggerthella_lenta_ATCC25559.CDS.1555 or Eggerthella_lenta_ATCC25559.CDS.1401_CDS or Eggerthella_lenta_ATCC25559.CDS.1401 or Eggerthella_lenta_ATCC25559.CDS.1555_CDS) or (Eggerthella_lenta_ATCC25559.CDS.1553 or Eggerthella_lenta_ATCC25559.CDS.1553_CDS) or (Eggerthella_lenta_ATCC25559.CDS.1554 or Eggerthella_lenta_ATCC25559.CDS.1554_CDS) or (Eggerthella_lenta_ATCC25559.CDS.2573_CDS or Eggerthella_lenta_ATCC25559.CDS.2573) or (Eggerthella_lenta_ATCC25559.CDS.1551 or Eggerthella_lenta_ATCC25559.CDS.1551_CDS)

6. L-alanyl-L-glutamine transport via ABC system
   L-alanyl-L-glutamine [extracellular space] + ATP [cytosol] + H2O [cytosol] => ADP [cytosol] + L-alanyl-L-glutamine [cytosol] + H+ [cytosol] + phosphate [cytosol]
   Genes: (Eggerthella_lenta_ATCC25559.CDS.1555_CDS or Eggerthella_lenta_ATCC25559.CDS.1555 or Eggerthella_lenta_ATCC25559.CDS.1401 or Eggerthella_lenta_ATCC25559.CDS.1401_CDS) or (Eggerthella_lenta_ATCC25559.CDS.1553 or Eggerthella_lenta_ATCC25559.CDS.1553_CDS) or (Eggerthella_lenta_ATCC25559.CDS.1554 or Eggerthella_lenta_ATCC25559.CDS.1554_CDS) or (Eggerthella_lenta_ATCC25559.CDS.2573_CDS or Eggerthella_lenta_ATCC25559.CDS.2573) or (Eggerthella_lenta_ATCC25559.CDS.1551 or Eggerthella_lenta_ATCC25559.CDS.1551_CDS)

7. L-alanyl-L-glutamate transport via ABC system
   L-alanyl-L-glutamate [extracellular space] + ATP [cytosol] + H2O [cytosol] => ADP [cytosol] + L-alanyl-L-glutamate [cytosol] + H+ [cytosol] + phosphate [cytosol]
   Genes: (Eggerthella_lenta_ATCC25559.CDS.1401 or Eggerthella_lenta_ATCC25559.CDS.1401_CDS or Eggerthella_lenta_ATCC25559.CDS.1555 or Eggerthella_lenta_ATCC25559.CDS.1555_CDS) or (Eggerthella_lenta_ATCC25559.CDS.1553_CDS or Eggerthella_lenta_ATCC25559.CDS.1553) or (Eggerthella_lenta_ATCC25559.CDS.1554 or Eggerthella_lenta_ATCC25559.CDS.1554_CDS) or (Eggerthella_lenta_ATCC25559.CDS.2573 or Eggerthella_lenta_ATCC25559.CDS.2573_CDS) or (Eggerthella_lenta_ATCC25559.CDS.1551 or Eggerthella_lenta_ATCC25559.CDS.1551_CDS)

8. L-alanylglycine transport via ABC system
   L-alanylglycine [extracellular space] + ATP [cytosol] + H2O [cytosol] => ADP [cytosol] + L-alanylglycine [cytosol] + H+ [cytosol] + phosphate [cytosol]
   Genes: (Eggerthella_lenta_ATCC25559.CDS.1555 or Eggerthella_lenta_ATCC25559.CDS.1401_CDS or Eggerthella_lenta_ATCC25559.CDS.1401 or Eggerthella_lenta_ATCC25559.CDS.1555_CDS) or (Eggerthella_lenta_ATCC25559.CDS.1553 or Eggerthella_lenta_ATCC25559.CDS.1553_CDS) or (Eggerthella_lenta_ATCC25559.CDS.1554 or Eggerthella_lenta_ATCC25559.CDS.1554_CDS) or (Eggerthella_lenta_ATCC25559.CDS.2573 or Eggerthella_lenta_ATCC25559.CDS.2573_CDS) or (Eggerthella_lenta_ATCC25559.CDS.1551_CDS or Eggerthella_lenta_ATCC25559.CDS.1551)

9. L-alanyl-L-histidine transport via ABC system
   L-alanyl-L-histidine [extracellular space] + ATP [cytosol] + H2O [cytosol] => ADP [cytosol] + L-alanyl-L-histidine [cytosol] + H+ [cytosol] + phosphate [cytosol]
   Genes: (Eggerthella_lenta_ATCC25559.CDS.1401 or Eggerthella_lenta_ATCC25559.CDS.1401_CDS or Eggerthella_lenta_ATCC25559.CDS.1555 or Eggerthella_lenta_ATCC25559.CDS.1555_CDS) or (Eggerthella_lenta_ATCC25559.CDS.1553_CDS or Eggerthella_lenta_ATCC25559.CDS.1553) or (Eggerthella_lenta_ATCC25559.CDS.1554_CDS or Eggerthella_lenta_ATCC25559.CDS.1554) or (Eggerthella_lenta_ATCC25559.CDS.2573 or Eggerthella_lenta_ATCC25559.CDS.2573_CDS) or (Eggerthella_lenta_ATCC25559.CDS.1551 or Eggerthella_lenta_ATCC25559.CDS.1551_CDS)

10. L-alanyl-L-leucine transport via ABC system
   L-alanyl-L-leucine [extracellular space] + ATP [cytosol] + H2O [cytosol] => ADP [cytosol] + L-alanyl-L-leucine [cytosol] + H+ [cytosol] + phosphate [cytosol]
   Genes: (Eggerthella_lenta_ATCC25559.CDS.1555_CDS or Eggerthella_lenta_ATCC25559.CDS.1555 or Eggerthella_lenta_ATCC25559.CDS.1401_CDS or Eggerthella_lenta_ATCC25559.CDS.1401) or (Eggerthella_lenta_ATCC25559.CDS.1553_CDS or Eggerthella_lenta_ATCC25559.CDS.1553) or (Eggerthella_lenta_ATCC25559.CDS.1554 or Eggerthella_lenta_ATCC25559.CDS.1554_CDS) or (Eggerthella_lenta_ATCC25559.CDS.2573_CDS or Eggerthella_lenta_ATCC25559.CDS.2573) or (Eggerthella_lenta_ATCC25559.CDS.1551_CDS or Eggerthella_lenta_ATCC25559.CDS.1551)

11. L-alanyl-L-threonine transport via ABC system
   L-alanyl-L-threonine [extracellular space] + ATP [cytosol] + H2O [cytosol] => ADP [cytosol] + L-alanyl-L-threonine [cytosol] + H+ [cytosol] + phosphate [cytosol]
   Genes: (Eggerthella_lenta_ATCC25559.CDS.1401_CDS or Eggerthella_lenta_ATCC25559.CDS.1401 or Eggerthella_lenta_ATCC25559.CDS.1555 or Eggerthella_lenta_ATCC25559.CDS.1555_CDS) or (Eggerthella_lenta_ATCC25559.CDS.1553 or Eggerthella_lenta_ATCC25559.CDS.1553_CDS) or (Eggerthella_lenta_ATCC25559.CDS.1554_CDS or Eggerthella_lenta_ATCC25559.CDS.1554) or (Eggerthella_lenta_ATCC25559.CDS.2573_CDS or Eggerthella_lenta_ATCC25559.CDS.2573) or (Eggerthella_lenta_ATCC25559.CDS.1551_CDS or Eggerthella_lenta_ATCC25559.CDS.1551)

12. L-Alanine Reversible Transport via Proton Symport
   L-alanine [extracellular space] + H+ [extracellular space] <=> L-alanine [cytosol] + H+ [cytosol]

13. Allatoin transport in via proton symport
   Allantoin [extracellular space] + H+ [extracellular space] <=> Allantoin [cytosol] + H+ [cytosol]
   Genes: Eggerthella_lenta_ATCC25559.CDS.1303_CDS or Eggerthella_lenta_ATCC25559.CDS.3090 or Eggerthella_lenta_ATCC25559.CDS.3090_CDS or Eggerthella_lenta_ATCC25559.CDS.1303

14. L-asparagine reversible transport via proton symport
   L-asparagine [extracellular space] + H+ [extracellular space] <=> L-asparagine [cytosol] + H+ [cytosol]

15. arsenite transport via diffusion
   arsenite [extracellular space] <=> arsenite [cytosol]
   Genes: Eggerthella_lenta_ATCC25559.CDS.1239 or Eggerthella_lenta_ATCC25559.CDS.1239_CDS

16. Arsenate transport via permease
   arsenate [extracellular space] <=> arsenate [cytosol]
   Genes: Eggerthella_lenta_ATCC25559.CDS.1239 or Eggerthella_lenta_ATCC25559.CDS.1239_CDS

17. Biotin transport via ABC system
   ATP [cytosol] + Biotin [extracellular space] + H2O [cytosol] => ADP [cytosol] + Biotin [cytosol] + H+ [cytosol] + phosphate [cytosol]
   Genes: Eggerthella_lenta_ATCC25559.CDS.2265_CDS or Eggerthella_lenta_ATCC25559.CDS.2265

18. Calcium transport via proton antiport, irreversible
   calcium(2+) [extracellular space] + H+ [cytosol] => calcium(2+) [cytosol] + H+ [extracellular space]

19. Cob(1)alamin transport via ABC system, EC 3.6.3.33
   ATP [cytosol] + Cob(I)alamin [extracellular space] + H2O [cytosol] => ADP [cytosol] + Cob(I)alamin [cytosol] + H+ [cytosol] + phosphate [cytosol]
   Genes: (Eggerthella_lenta_ATCC25559.CDS.2625_CDS or Eggerthella_lenta_ATCC25559.CDS.2625) and unknown genes

20. Cob(II)alamin transport via ABC system
   ATP [cytosol] + Cob(II)alamin [extracellular space] + H2O [cytosol] => ADP [cytosol] + Cob(II)alamin [cytosol] + H+ [cytosol] + phosphate [cytosol]
   Genes: (Eggerthella_lenta_ATCC25559.CDS.2625 or Eggerthella_lenta_ATCC25559.CDS.2625_CDS) and unknown genes

21. cadmium transport out via ABC system, EC 3.6.3.3, 3.6.3.46
   ATP [cytosol] + Cadmium [cytosol] + H2O [cytosol] => ADP [cytosol] + Cadmium [extracellular space] + H+ [cytosol] + phosphate [cytosol]
   Genes: Eggerthella_lenta_ATCC25559.CDS.276 or Eggerthella_lenta_ATCC25559.CDS.38_CDS or Eggerthella_lenta_ATCC25559.CDS.266 or Eggerthella_lenta_ATCC25559.CDS.38 or Eggerthella_lenta_ATCC25559.CDS.2648_CDS or Eggerthella_lenta_ATCC25559.CDS.1804_CDS or Eggerthella_lenta_ATCC25559.CDS.1804 or Eggerthella_lenta_ATCC25559.CDS.276_CDS or Eggerthella_lenta_ATCC25559.CDS.266_CDS or Eggerthella_lenta_ATCC25559.CDS.2648

22. L-cysteinylglycine transport via ABC system
   ATP [cytosol] + L-cysteinylglycine [extracellular space] + H2O [cytosol] => ADP [cytosol] + L-cysteinylglycine [cytosol] + H+ [cytosol] + phosphate [cytosol]
   Genes: (Eggerthella_lenta_ATCC25559.CDS.1401 or Eggerthella_lenta_ATCC25559.CDS.1401_CDS or Eggerthella_lenta_ATCC25559.CDS.1555 or Eggerthella_lenta_ATCC25559.CDS.1555_CDS) or (Eggerthella_lenta_ATCC25559.CDS.1553_CDS or Eggerthella_lenta_ATCC25559.CDS.1553) or (Eggerthella_lenta_ATCC25559.CDS.1554 or Eggerthella_lenta_ATCC25559.CDS.1554_CDS) or (Eggerthella_lenta_ATCC25559.CDS.2573 or Eggerthella_lenta_ATCC25559.CDS.2573_CDS) or (Eggerthella_lenta_ATCC25559.CDS.1551 or Eggerthella_lenta_ATCC25559.CDS.1551_CDS)

23. choline transport via ABC system
   ATP [cytosol] + Choline [extracellular space] + H2O [cytosol] => ADP [cytosol] + Choline [cytosol] + H+ [cytosol] + phosphate [cytosol]
   Genes: unknown gene and (Eggerthella_lenta_ATCC25559.CDS.2906 or Eggerthella_lenta_ATCC25559.CDS.2906_CDS) and unknown genes

24. Choline ABC transport
   ATP [cytosol] + Choline sulfate [extracellular space] + H2O [cytosol] => ADP [cytosol] + Choline sulfate [cytosol] + H+ [cytosol] + phosphate [cytosol]
   Genes: unknown genes and (Eggerthella_lenta_ATCC25559.CDS.2906 or Eggerthella_lenta_ATCC25559.CDS.2906_CDS) and unknown gene

25. CO2 Transporter via Diffusion
   CO2 [extracellular space] <=> CO2 [cytosol]

26. cobalt transport in/out via permease (no H+)
   Co2+ [cytosol] <=> Co2+ [extracellular space]
   Genes: Eggerthella_lenta_ATCC25559.CDS.2179 or Eggerthella_lenta_ATCC25559.CDS.2179_CDS

27. L-carnitine transport via ABC system
   ATP [cytosol] + L-Carnitine [extracellular space] + H2O [cytosol] => ADP [cytosol] + L-Carnitine [cytosol] + H+ [cytosol] + phosphate [cytosol]
   Genes: unknown gene and (Eggerthella_lenta_ATCC25559.CDS.2906 or Eggerthella_lenta_ATCC25559.CDS.2906_CDS) and unknown genes

28. cytosine transport in via proton symport
   cytosine [extracellular space] + H+ [extracellular space] => cytosine [cytosol] + H+ [cytosol]
   Genes: Eggerthella_lenta_ATCC25559.CDS.1303 or Eggerthella_lenta_ATCC25559.CDS.3090_CDS or Eggerthella_lenta_ATCC25559.CDS.1303_CDS or Eggerthella_lenta_ATCC25559.CDS.3090

29. M-diaminopimelic acid ABC transport
   meso-2,6-Diaminoheptanedioate [extracellular space] + ATP [cytosol] + H2O [cytosol] => meso-2,6-Diaminoheptanedioate [cytosol] + ADP [cytosol] + H+ [cytosol] + phosphate [cytosol]

30. Ethanolamine transport in via proton symport
   etha [extracellular space] + H+ [extracellular space] => Ethanolamine [cytosol] + H+ [cytosol]
   Genes: Eggerthella_lenta_ATCC25559.CDS.1703 or Eggerthella_lenta_ATCC25559.CDS.1703_CDS

31. iron (II) transport via ABC system
   ATP [cytosol] + Fe2+ [extracellular space] + H2O [cytosol] => ADP [cytosol] + Fe2+ [cytosol] + H+ [cytosol] + phosphate [cytosol]
   Genes: Eggerthella_lenta_ATCC25559.CDS.1782_CDS or Eggerthella_lenta_ATCC25559.CDS.2012 or Eggerthella_lenta_ATCC25559.CDS.1782 or Eggerthella_lenta_ATCC25559.CDS.855 or Eggerthella_lenta_ATCC25559.CDS.855_CDS or Eggerthella_lenta_ATCC25559.CDS.2012_CDS

32. iron (III) transport via ABC system, EC 3.6.3.30
   ATP [cytosol] + Fe3+ [extracellular space] + H2O [cytosol] => ADP [cytosol] + Fe3+ [cytosol] + H+ [cytosol] + phosphate [cytosol]

33. Folate transport via proton simport
   Folate [extracellular space] + H+ [extracellular space] <=> Folate [cytosol] + H+ [cytosol]

34. formate transport in via proton symport
   Formate [extracellular space] + H+ [extracellular space] <=> Formate [cytosol] + H+ [cytosol]
   Genes: Eggerthella_lenta_ATCC25559.CDS.115_CDS or Eggerthella_lenta_ATCC25559.CDS.115

35. L-glutamine transport via ABC system, EC 3.6.3.21
   ATP [cytosol] + L-glutamine [extracellular space] + H2O [cytosol] => ADP [cytosol] + L-glutamine [cytosol] + H+ [cytosol] + phosphate [cytosol]
   Genes: (Eggerthella_lenta_ATCC25559.CDS.3105 or Eggerthella_lenta_ATCC25559.CDS.3105_CDS) and unknown genes

36. 4-aminobutyrate/glutamate antiport
   4-Aminobutanoate [cytosol] + L-glutamate [extracellular space] <=> 4-Aminobutanoate [extracellular space] + L-glutamate [cytosol]
   Genes: Eggerthella_lenta_ATCC25559.CDS.3323_CDS or Eggerthella_lenta_ATCC25559.CDS.3323

37. Glycyl-L-asparagine transport via ABC system
   ATP [cytosol] + Glycyl-L-asparagine [extracellular space] + H2O [cytosol] => ADP [cytosol] + Glycyl-L-asparagine [cytosol] + H+ [cytosol] + phosphate [cytosol]
   Genes: (Eggerthella_lenta_ATCC25559.CDS.1401 or Eggerthella_lenta_ATCC25559.CDS.1401_CDS or Eggerthella_lenta_ATCC25559.CDS.1555 or Eggerthella_lenta_ATCC25559.CDS.1555_CDS) or (Eggerthella_lenta_ATCC25559.CDS.1553_CDS or Eggerthella_lenta_ATCC25559.CDS.1553) or (Eggerthella_lenta_ATCC25559.CDS.1554_CDS or Eggerthella_lenta_ATCC25559.CDS.1554) or (Eggerthella_lenta_ATCC25559.CDS.2573_CDS or Eggerthella_lenta_ATCC25559.CDS.2573) or (Eggerthella_lenta_ATCC25559.CDS.1551_CDS or Eggerthella_lenta_ATCC25559.CDS.1551)

38. Glycyl-L-aspartate transport via ABC system
   ATP [cytosol] + Glycyl-L-aspartate [extracellular space] + H2O [cytosol] => ADP [cytosol] + Glycyl-L-aspartate [cytosol] + H+ [cytosol] + phosphate [cytosol]
   Genes: (Eggerthella_lenta_ATCC25559.CDS.1555 or Eggerthella_lenta_ATCC25559.CDS.1401_CDS or Eggerthella_lenta_ATCC25559.CDS.1401 or Eggerthella_lenta_ATCC25559.CDS.1555_CDS) or (Eggerthella_lenta_ATCC25559.CDS.1553_CDS or Eggerthella_lenta_ATCC25559.CDS.1553) or (Eggerthella_lenta_ATCC25559.CDS.1554_CDS or Eggerthella_lenta_ATCC25559.CDS.1554) or (Eggerthella_lenta_ATCC25559.CDS.2573_CDS or Eggerthella_lenta_ATCC25559.CDS.2573) or (Eggerthella_lenta_ATCC25559.CDS.1551 or Eggerthella_lenta_ATCC25559.CDS.1551_CDS)

39. sn-Glycerol 3-phosphate transport via ABC system, EC 3.6.3.20
   ATP [cytosol] + Glycerol 3-phosphate [extracellular space] + H2O [cytosol] => ADP [cytosol] + Glycerol 3-phosphate [cytosol] + H+ [cytosol] + phosphate [cytosol]
   Genes: Eggerthella_lenta_ATCC25559.CDS.3165 or Eggerthella_lenta_ATCC25559.CDS.3165_CDS

40. Gly-Cys ABC transporter
   ATP [cytosol] + Gly-Cys [extracellular space] + H2O [cytosol] => ADP [cytosol] + Gly-Cys [cytosol] + H+ [cytosol] + phosphate [cytosol]
   Genes: (Eggerthella_lenta_ATCC25559.CDS.1555_CDS or Eggerthella_lenta_ATCC25559.CDS.1401 or Eggerthella_lenta_ATCC25559.CDS.1401_CDS or Eggerthella_lenta_ATCC25559.CDS.1555) or (Eggerthella_lenta_ATCC25559.CDS.1553_CDS or Eggerthella_lenta_ATCC25559.CDS.1553) or (Eggerthella_lenta_ATCC25559.CDS.1554_CDS or Eggerthella_lenta_ATCC25559.CDS.1554) or (Eggerthella_lenta_ATCC25559.CDS.2573_CDS or Eggerthella_lenta_ATCC25559.CDS.2573) or (Eggerthella_lenta_ATCC25559.CDS.1551_CDS or Eggerthella_lenta_ATCC25559.CDS.1551)

41. Glycyl-L-glutamine transport via ABC system
   ATP [cytosol] + Glycyl-L-glutamine [extracellular space] + H2O [cytosol] => ADP [cytosol] + Glycyl-L-glutamine [cytosol] + H+ [cytosol] + phosphate [cytosol]
   Genes: (Eggerthella_lenta_ATCC25559.CDS.1401_CDS or Eggerthella_lenta_ATCC25559.CDS.1401 or Eggerthella_lenta_ATCC25559.CDS.1555 or Eggerthella_lenta_ATCC25559.CDS.1555_CDS) or (Eggerthella_lenta_ATCC25559.CDS.1553 or Eggerthella_lenta_ATCC25559.CDS.1553_CDS) or (Eggerthella_lenta_ATCC25559.CDS.1554 or Eggerthella_lenta_ATCC25559.CDS.1554_CDS) or (Eggerthella_lenta_ATCC25559.CDS.2573 or Eggerthella_lenta_ATCC25559.CDS.2573_CDS) or (Eggerthella_lenta_ATCC25559.CDS.1551_CDS or Eggerthella_lenta_ATCC25559.CDS.1551)

42. Glycyl-L-glutamate transport via ABC system
   ATP [cytosol] + Glycyl-L-glutamate [extracellular space] + H2O [cytosol] => ADP [cytosol] + Glycyl-L-glutamate [cytosol] + H+ [cytosol] + phosphate [cytosol]
   Genes: (Eggerthella_lenta_ATCC25559.CDS.1555_CDS or Eggerthella_lenta_ATCC25559.CDS.1555 or Eggerthella_lenta_ATCC25559.CDS.1401 or Eggerthella_lenta_ATCC25559.CDS.1401_CDS) or (Eggerthella_lenta_ATCC25559.CDS.1553_CDS or Eggerthella_lenta_ATCC25559.CDS.1553) or (Eggerthella_lenta_ATCC25559.CDS.1554_CDS or Eggerthella_lenta_ATCC25559.CDS.1554) or (Eggerthella_lenta_ATCC25559.CDS.2573_CDS or Eggerthella_lenta_ATCC25559.CDS.2573) or (Eggerthella_lenta_ATCC25559.CDS.1551 or Eggerthella_lenta_ATCC25559.CDS.1551_CDS)

43. Transport of Glycylleucine by the Apical Pept1 Amino Acid Transporters
   Glycylleucine [extracellular space] + H+ [extracellular space] => Glycylleucine [cytosol] + H+ [cytosol]
   Genes: (Eggerthella_lenta_ATCC25559.CDS.1555 or Eggerthella_lenta_ATCC25559.CDS.1401_CDS or Eggerthella_lenta_ATCC25559.CDS.1401 or Eggerthella_lenta_ATCC25559.CDS.1555_CDS) or (Eggerthella_lenta_ATCC25559.CDS.1553 or Eggerthella_lenta_ATCC25559.CDS.1553_CDS) or (Eggerthella_lenta_ATCC25559.CDS.1554_CDS or Eggerthella_lenta_ATCC25559.CDS.1554) or (Eggerthella_lenta_ATCC25559.CDS.2573 or Eggerthella_lenta_ATCC25559.CDS.2573_CDS) or (Eggerthella_lenta_ATCC25559.CDS.1551 or Eggerthella_lenta_ATCC25559.CDS.1551_CDS)

44. Glycyl-L-methionine transport via ABC system
   ATP [cytosol] + Glycyl-L-methionine [extracellular space] + H2O [cytosol] => ADP [cytosol] + Glycyl-L-methionine [cytosol] + H+ [cytosol] + phosphate [cytosol]
   Genes: (Eggerthella_lenta_ATCC25559.CDS.1555_CDS or Eggerthella_lenta_ATCC25559.CDS.1555 or Eggerthella_lenta_ATCC25559.CDS.1401_CDS or Eggerthella_lenta_ATCC25559.CDS.1401) or (Eggerthella_lenta_ATCC25559.CDS.1553 or Eggerthella_lenta_ATCC25559.CDS.1553_CDS) or (Eggerthella_lenta_ATCC25559.CDS.1554 or Eggerthella_lenta_ATCC25559.CDS.1554_CDS) or (Eggerthella_lenta_ATCC25559.CDS.2573_CDS or Eggerthella_lenta_ATCC25559.CDS.2573) or (Eggerthella_lenta_ATCC25559.CDS.1551_CDS or Eggerthella_lenta_ATCC25559.CDS.1551)

45. Glycyl-L-phenylalanine transport via ABC system
   ATP [cytosol] + Glycylphenylalanine [extracellular space] + H2O [cytosol] => ADP [cytosol] + Glycylphenylalanine [cytosol] + H+ [cytosol] + phosphate [cytosol]
   Genes: (Eggerthella_lenta_ATCC25559.CDS.1555 or Eggerthella_lenta_ATCC25559.CDS.1401 or Eggerthella_lenta_ATCC25559.CDS.1401_CDS or Eggerthella_lenta_ATCC25559.CDS.1555_CDS) or (Eggerthella_lenta_ATCC25559.CDS.1553_CDS or Eggerthella_lenta_ATCC25559.CDS.1553) or (Eggerthella_lenta_ATCC25559.CDS.1554_CDS or Eggerthella_lenta_ATCC25559.CDS.1554) or (Eggerthella_lenta_ATCC25559.CDS.2573 or Eggerthella_lenta_ATCC25559.CDS.2573_CDS) or (Eggerthella_lenta_ATCC25559.CDS.1551_CDS or Eggerthella_lenta_ATCC25559.CDS.1551)

46. Glycyl-L-proline transport via ABC system
   ATP [cytosol] + Glycylproline [extracellular space] + H2O [cytosol] => ADP [cytosol] + Glycylproline [cytosol] + H+ [cytosol] + phosphate [cytosol]
   Genes: (Eggerthella_lenta_ATCC25559.CDS.1555 or Eggerthella_lenta_ATCC25559.CDS.1401 or Eggerthella_lenta_ATCC25559.CDS.1401_CDS or Eggerthella_lenta_ATCC25559.CDS.1555_CDS) or (Eggerthella_lenta_ATCC25559.CDS.1553_CDS or Eggerthella_lenta_ATCC25559.CDS.1553) or (Eggerthella_lenta_ATCC25559.CDS.1554_CDS or Eggerthella_lenta_ATCC25559.CDS.1554) or (Eggerthella_lenta_ATCC25559.CDS.2573 or Eggerthella_lenta_ATCC25559.CDS.2573_CDS) or (Eggerthella_lenta_ATCC25559.CDS.1551_CDS or Eggerthella_lenta_ATCC25559.CDS.1551)

47. Glycyl-L-tyrosine transport via ABC system
   ATP [cytosol] + Glycyl-L-tyrosine [extracellular space] + H2O [cytosol] => ADP [cytosol] + Glycyl-L-tyrosine [cytosol] + H+ [cytosol] + phosphate [cytosol]
   Genes: (Eggerthella_lenta_ATCC25559.CDS.1555_CDS or Eggerthella_lenta_ATCC25559.CDS.1401_CDS or Eggerthella_lenta_ATCC25559.CDS.1401 or Eggerthella_lenta_ATCC25559.CDS.1555) or (Eggerthella_lenta_ATCC25559.CDS.1553 or Eggerthella_lenta_ATCC25559.CDS.1553_CDS) or (Eggerthella_lenta_ATCC25559.CDS.1554 or Eggerthella_lenta_ATCC25559.CDS.1554_CDS) or (Eggerthella_lenta_ATCC25559.CDS.2573 or Eggerthella_lenta_ATCC25559.CDS.2573_CDS) or (Eggerthella_lenta_ATCC25559.CDS.1551_CDS or Eggerthella_lenta_ATCC25559.CDS.1551)

48. H2O Transport via Diffusion
   H2O [extracellular space] <=> H2O [cytosol]

49. hydrogen transport
   Hydrogen [cytosol] <=> Hydrogen [extracellular space]

50. Heme transport via ABC system, EC 3.6.3.41
   ATP [cytosol] + H2O [cytosol] + Protoheme [extracellular space] => ADP [cytosol] + H+ [cytosol] + Protoheme [cytosol] + phosphate [cytosol]

51. Mercury (Hg+2) ABC transporter
   ATP [cytosol] + H2O [cytosol] + Hg2+ [cytosol] => ADP [cytosol] + H+ [cytosol] + Hg2+ [extracellular space] + phosphate [cytosol]
   Genes: Eggerthella_lenta_ATCC25559.CDS.266_CDS or Eggerthella_lenta_ATCC25559.CDS.2648 or Eggerthella_lenta_ATCC25559.CDS.1804_CDS or Eggerthella_lenta_ATCC25559.CDS.1804 or Eggerthella_lenta_ATCC25559.CDS.276_CDS or Eggerthella_lenta_ATCC25559.CDS.2648_CDS or Eggerthella_lenta_ATCC25559.CDS.276 or Eggerthella_lenta_ATCC25559.CDS.38_CDS or Eggerthella_lenta_ATCC25559.CDS.38 or Eggerthella_lenta_ATCC25559.CDS.266

52. Hypoxanthine Transport
   Hypoxanthine [extracellular space] <=> Hypoxanthine [cytosol]
   Genes: Eggerthella_lenta_ATCC25559.CDS.1981_CDS or Eggerthella_lenta_ATCC25559.CDS.1981

53. L-isoleucine reversible transport via proton symport
   H+ [extracellular space] + L-isoleucine [extracellular space] <=> H+ [cytosol] + L-isoleucine [cytosol]
   Genes: Eggerthella_lenta_ATCC25559.CDS.500 or Eggerthella_lenta_ATCC25559.CDS.500_CDS

54. L-leucine reversible transport via proton symport
   H+ [extracellular space] + L-leucine [extracellular space] <=> H+ [cytosol] + L-leucine [cytosol]
   Genes: Eggerthella_lenta_ATCC25559.CDS.500 or Eggerthella_lenta_ATCC25559.CDS.500_CDS

55. L-Lactate Reversible Transport via Proton Symport
   H+ [extracellular space] + L-lactate [extracellular space] <=> H+ [cytosol] + L-lactate [cytosol]

56. L-methionyl-L-alanine transport via ABC system
   ATP [cytosol] + H2O [cytosol] + L-methionyl-L-alanine [extracellular space] => ADP [cytosol] + H+ [cytosol] + L-methionyl-L-alanine [cytosol] + phosphate [cytosol]
   Genes: (Eggerthella_lenta_ATCC25559.CDS.1401 or Eggerthella_lenta_ATCC25559.CDS.1401_CDS or Eggerthella_lenta_ATCC25559.CDS.1555 or Eggerthella_lenta_ATCC25559.CDS.1555_CDS) or (Eggerthella_lenta_ATCC25559.CDS.1553 or Eggerthella_lenta_ATCC25559.CDS.1553_CDS) or (Eggerthella_lenta_ATCC25559.CDS.1554_CDS or Eggerthella_lenta_ATCC25559.CDS.1554) or (Eggerthella_lenta_ATCC25559.CDS.2573_CDS or Eggerthella_lenta_ATCC25559.CDS.2573) or (Eggerthella_lenta_ATCC25559.CDS.1551 or Eggerthella_lenta_ATCC25559.CDS.1551_CDS)

57. D-methionine transport via ABC system
   ATP [cytosol] + H2O [cytosol] + D-Methionine [extracellular space] => ADP [cytosol] + H+ [cytosol] + D-Methionine [cytosol] + phosphate [cytosol]
   Genes: (Eggerthella_lenta_ATCC25559.CDS.1693_CDS or Eggerthella_lenta_ATCC25559.CDS.965_CDS or Eggerthella_lenta_ATCC25559.CDS.965 or Eggerthella_lenta_ATCC25559.CDS.1693) and unknown gene and (Eggerthella_lenta_ATCC25559.CDS.1694_CDS or Eggerthella_lenta_ATCC25559.CDS.963_CDS or Eggerthella_lenta_ATCC25559.CDS.963 or Eggerthella_lenta_ATCC25559.CDS.1694)

58. L-methionine S-oxide transport via ABC system
   ATP [cytosol] + H2O [cytosol] + L-Methionine Sulfoxide [extracellular space] => ADP [cytosol] + H+ [cytosol] + L-Methionine Sulfoxide [cytosol] + phosphate [cytosol]
   Genes: (Eggerthella_lenta_ATCC25559.CDS.1693 or Eggerthella_lenta_ATCC25559.CDS.965 or Eggerthella_lenta_ATCC25559.CDS.1693_CDS or Eggerthella_lenta_ATCC25559.CDS.965_CDS) and (Eggerthella_lenta_ATCC25559.CDS.1694_CDS or Eggerthella_lenta_ATCC25559.CDS.963_CDS or Eggerthella_lenta_ATCC25559.CDS.963 or Eggerthella_lenta_ATCC25559.CDS.1694) and unknown gene

59. L-methionine R-oxide transport via ABC system
   ATP [cytosol] + H2O [cytosol] + L-methionine-R-sulfoxide [extracellular space] => ADP [cytosol] + H+ [cytosol] + L-methionine-R-sulfoxide [cytosol] + phosphate [cytosol]
   Genes: unknown gene and (Eggerthella_lenta_ATCC25559.CDS.963 or Eggerthella_lenta_ATCC25559.CDS.1694 or Eggerthella_lenta_ATCC25559.CDS.963_CDS or Eggerthella_lenta_ATCC25559.CDS.1694_CDS) and (Eggerthella_lenta_ATCC25559.CDS.1693 or Eggerthella_lenta_ATCC25559.CDS.965 or Eggerthella_lenta_ATCC25559.CDS.965_CDS or Eggerthella_lenta_ATCC25559.CDS.1693_CDS)

60. L-methionine transport via ABC system
   ATP [cytosol] + H2O [cytosol] + L-methionine [extracellular space] => ADP [cytosol] + H+ [cytosol] + L-methionine [cytosol] + phosphate [cytosol]
   Genes: unknown gene and (Eggerthella_lenta_ATCC25559.CDS.1694 or Eggerthella_lenta_ATCC25559.CDS.963 or Eggerthella_lenta_ATCC25559.CDS.963_CDS or Eggerthella_lenta_ATCC25559.CDS.1694_CDS) and (Eggerthella_lenta_ATCC25559.CDS.1693 or Eggerthella_lenta_ATCC25559.CDS.965 or Eggerthella_lenta_ATCC25559.CDS.1693_CDS or Eggerthella_lenta_ATCC25559.CDS.965_CDS)

61. Menaquinone Secretion/ Uptake (Menaquinone 8)
   Menaquinone 8 [cytosol] <=> Menaquinone 8 [extracellular space]

62. manganese transport in via proton symport
   H+ [extracellular space] + Mn2+ [extracellular space] => H+ [cytosol] + Mn2+ [cytosol]
   Genes: Eggerthella_lenta_ATCC25559.CDS.2895 or Eggerthella_lenta_ATCC25559.CDS.2895_CDS or Eggerthella_lenta_ATCC25559.CDS.1887 or Eggerthella_lenta_ATCC25559.CDS.1887_CDS

63. Menaquinone 7 secretion
   Menaquinone 7 [cytosol] => Menaquinone 7 [extracellular space]

64. Sodium Proton Antiporter (H:Na Is 1:1)
   H+ [extracellular space] + Sodium [cytosol] <=> H+ [cytosol] + Sodium [extracellular space]
   Genes: (Eggerthella_lenta_ATCC25559.CDS.2166_CDS or Eggerthella_lenta_ATCC25559.CDS.1210_CDS or Eggerthella_lenta_ATCC25559.CDS.2166 or Eggerthella_lenta_ATCC25559.CDS.1210) or (Eggerthella_lenta_ATCC25559.CDS.2889_CDS or Eggerthella_lenta_ATCC25559.CDS.1030 or Eggerthella_lenta_ATCC25559.CDS.2889 or Eggerthella_lenta_ATCC25559.CDS.2363 or Eggerthella_lenta_ATCC25559.CDS.1030_CDS or Eggerthella_lenta_ATCC25559.CDS.2363_CDS) or ((Eggerthella_lenta_ATCC25559.CDS.2363 or Eggerthella_lenta_ATCC25559.CDS.2889 or Eggerthella_lenta_ATCC25559.CDS.1030 or Eggerthella_lenta_ATCC25559.CDS.2889_CDS or Eggerthella_lenta_ATCC25559.CDS.2363_CDS or Eggerthella_lenta_ATCC25559.CDS.1030_CDS) and unknown gene)

65. Transport of Ammonium ion
   Ammonium [extracellular space] <=> Ammonium [cytosol]
   Genes: essentialGapfill

66. NMN permease
   NMN [extracellular space] => NMN [cytosol]

67. nitrite transport in via proton symport, irreversible
   H+ [extracellular space] + Nitrite [extracellular space] => H+ [cytosol] + Nitrite [cytosol]
   Genes: Eggerthella_lenta_ATCC25559.CDS.1060_CDS or Eggerthella_lenta_ATCC25559.CDS.1060

68. nitrate transport in via proton symport
   H+ [extracellular space] + Nitrate [extracellular space] => H+ [cytosol] + Nitrate [cytosol]
   Genes: Eggerthella_lenta_ATCC25559.CDS.1060_CDS or Eggerthella_lenta_ATCC25559.CDS.1060

69. O2 Transport (Diffusion)
   O2 [extracellular space] <=> O2 [cytosol]

70. Octadecanoate transport via proton symport
   H+ [extracellular space] + octadecanoate (n-C18:0) [extracellular space] => H+ [cytosol] + octadecanoate (n-C18:0) [cytosol]

71. Lead (Pb+2) ABC transporter
   ATP [cytosol] + H2O [cytosol] + Lead [cytosol] => ADP [cytosol] + H+ [cytosol] + Lead [extracellular space] + phosphate [cytosol]
   Genes: Eggerthella_lenta_ATCC25559.CDS.1804 or Eggerthella_lenta_ATCC25559.CDS.1804_CDS or Eggerthella_lenta_ATCC25559.CDS.276_CDS or Eggerthella_lenta_ATCC25559.CDS.266_CDS or Eggerthella_lenta_ATCC25559.CDS.2648 or Eggerthella_lenta_ATCC25559.CDS.276 or Eggerthella_lenta_ATCC25559.CDS.38_CDS or Eggerthella_lenta_ATCC25559.CDS.38 or Eggerthella_lenta_ATCC25559.CDS.266 or Eggerthella_lenta_ATCC25559.CDS.2648_CDS

72. L-phenylalanine reversible transport via proton symport
   H+ [extracellular space] + L-phenylalanine [extracellular space] <=> H+ [cytosol] + L-phenylalanine [cytosol]

73. phosphate transport via ABC system, EC 3.6.3.27
   ATP [cytosol] + H2O [cytosol] + phosphate [extracellular space] => ADP [cytosol] + H+ [cytosol] + 2 phosphate [cytosol]
   Genes: (Eggerthella_lenta_ATCC25559.CDS.3122 or Eggerthella_lenta_ATCC25559.CDS.3122_CDS) and (Eggerthella_lenta_ATCC25559.CDS.3121_CDS or Eggerthella_lenta_ATCC25559.CDS.3121) and (Eggerthella_lenta_ATCC25559.CDS.3124 or Eggerthella_lenta_ATCC25559.CDS.3124_CDS) and (Eggerthella_lenta_ATCC25559.CDS.3123 or Eggerthella_lenta_ATCC25559.CDS.3123_CDS)

74. PIt6b irreversible
   H+ [extracellular space] + phosphate [extracellular space] => H+ [cytosol] + phosphate [cytosol]
   Genes: Eggerthella_lenta_ATCC25559.CDS.3298_CDS or Eggerthella_lenta_ATCC25559.CDS.3298 or Eggerthella_lenta_ATCC25559.CDS.1061_CDS or Eggerthella_lenta_ATCC25559.CDS.1061

75. PIt7ir
   3 Sodium [extracellular space] + phosphate [extracellular space] => 3 Sodium [cytosol] + phosphate [cytosol]
   Genes: Eggerthella_lenta_ATCC25559.CDS.631_CDS or Eggerthella_lenta_ATCC25559.CDS.631

76. Pantothenate sodium symporter
   Sodium [extracellular space] + (R)-Pantothenate [extracellular space] => Sodium [cytosol] + (R)-Pantothenate [cytosol]
   Genes: Eggerthella_lenta_ATCC25559.CDS.2409_CDS or Eggerthella_lenta_ATCC25559.CDS.2409

77. Diphosphate export via proton symport
   H+ [cytosol] + Diphosphate [cytosol] => H+ [extracellular space] + Diphosphate [extracellular space]
   Genes: Eggerthella_lenta_ATCC25559.CDS.1061 or Eggerthella_lenta_ATCC25559.CDS.1061_CDS or Eggerthella_lenta_ATCC25559.CDS.3298_CDS or Eggerthella_lenta_ATCC25559.CDS.3298

78. proline transporter
   Sodium [extracellular space] + L-proline [extracellular space] <=> Sodium [cytosol] + L-proline [cytosol]
   Genes: (Eggerthella_lenta_ATCC25559.CDS.2886 or Eggerthella_lenta_ATCC25559.CDS.2886_CDS) or (Eggerthella_lenta_ATCC25559.CDS.1415 or Eggerthella_lenta_ATCC25559.CDS.1415_CDS)

79. Ubiquinone-8 uptake via ABC transporter
   ATP [cytosol] + H2O [cytosol] + Ubiquinone-8 [extracellular space] => ADP [cytosol] + H+ [cytosol] + phosphate [cytosol] + Ubiquinone-8 [cytosol]

80. riboflavin transport in via proton symport reversible
   H+ [extracellular space] + Riboflavin [extracellular space] <=> H+ [cytosol] + Riboflavin [cytosol]
   Genes: Eggerthella_lenta_ATCC25559.CDS.2208_CDS or Eggerthella_lenta_ATCC25559.CDS.2208 or Eggerthella_lenta_ATCC25559.CDS.576_CDS or Eggerthella_lenta_ATCC25559.CDS.576

81. sulfate transport in via proton symport
   H+ [extracellular space] + sulfate [extracellular space] <=> H+ [cytosol] + sulfate [cytosol]
   Genes: Eggerthella_lenta_ATCC25559.CDS.527 or Eggerthella_lenta_ATCC25559.CDS.527_CDS

82. spermidine transport via ABC system, EC 3.6.3.31
   ATP + H2O => ADP + H+ + phosphate  (cytosol)

83. succinate transport via proton symport
   H+ [extracellular space] + Succinate [extracellular space] <=> H+ [cytosol] + Succinate [cytosol]

84. Thiamine Transport in via Proton Antiport
   H+ [cytosol] + Thiamin [extracellular space] <=> H+ [extracellular space] + Thiamin [cytosol]
   Genes: Eggerthella_lenta_ATCC25559.CDS.3090 or Eggerthella_lenta_ATCC25559.CDS.1303_CDS or Eggerthella_lenta_ATCC25559.CDS.3090_CDS or Eggerthella_lenta_ATCC25559.CDS.1303

85. L-tryptophan reversible transport via proton symport
   H+ [extracellular space] + L-tryptophan [extracellular space] <=> H+ [cytosol] + L-tryptophan [cytosol]

86. Tetradecanoate (Transport)
   tetradecanoate (n-C14:0) [extracellular space] <=> tetradecanoate (n-C14:0) [cytosol]

87. L-tyrosine reversible transport via proton symport
   H+ [extracellular space] + L-tyrosine [extracellular space] <=> H+ [cytosol] + L-tyrosine [cytosol]

88. uracil transport in via proton symport
   H+ [extracellular space] + uracil [extracellular space] => H+ [cytosol] + uracil [cytosol]
   Genes: (Eggerthella_lenta_ATCC25559.CDS.3090_CDS or Eggerthella_lenta_ATCC25559.CDS.1303_CDS or Eggerthella_lenta_ATCC25559.CDS.3090 or Eggerthella_lenta_ATCC25559.CDS.1303) or (Eggerthella_lenta_ATCC25559.CDS.1779_CDS or Eggerthella_lenta_ATCC25559.CDS.1779)

89. L-valine reversible transport via proton symport
   H+ [extracellular space] + L-valine [extracellular space] <=> H+ [cytosol] + L-valine [cytosol]
   Genes: Eggerthella_lenta_ATCC25559.CDS.500 or Eggerthella_lenta_ATCC25559.CDS.500_CDS

90. xanthine transport in via proton symport
   H+ [extracellular space] + Xanthine [extracellular space] => H+ [cytosol] + Xanthine [cytosol]
   Genes: Eggerthella_lenta_ATCC25559.CDS.3285 or Eggerthella_lenta_ATCC25559.CDS.3285_CDS

91. Y+Lat2 Utilized Transport
   L-arginine [extracellular space] + Ornithine [cytosol] <=> L-arginine [cytosol] + Ornithine [extracellular space]
   Genes: Eggerthella_lenta_ATCC25559.CDS.1899_CDS or Eggerthella_lenta_ATCC25559.CDS.1071 or Eggerthella_lenta_ATCC25559.CDS.249 or Eggerthella_lenta_ATCC25559.CDS.2283_CDS or Eggerthella_lenta_ATCC25559.CDS.1958 or Eggerthella_lenta_ATCC25559.CDS.3288 or Eggerthella_lenta_ATCC25559.CDS.249_CDS or Eggerthella_lenta_ATCC25559.CDS.587_CDS or Eggerthella_lenta_ATCC25559.CDS.587 or Eggerthella_lenta_ATCC25559.CDS.1958_CDS or Eggerthella_lenta_ATCC25559.CDS.2283 or Eggerthella_lenta_ATCC25559.CDS.2360 or Eggerthella_lenta_ATCC25559.CDS.1071_CDS or Eggerthella_lenta_ATCC25559.CDS.1899 or Eggerthella_lenta_ATCC25559.CDS.3288_CDS or Eggerthella_lenta_ATCC25559.CDS.2360_CDS

92. Major Facilitator(MFS) TCDB:2.A.1.14.6
   Chloride [extracellular space] <=> Chloride [cytosol]
   Genes: Eggerthella_lenta_ATCC25559.CDS.1680 or Eggerthella_lenta_ATCC25559.CDS.1680_CDS

93. L cysteine reversible transport via proton symport
   H+ [extracellular space] + L-Cysteine [extracellular space] <=> L-cysteine [cytosol] + H+ [cytosol]

94. gcald_t2r
   Glycolaldehyde [extracellular space] <=> glycolaldehyde [cytosol]

95. 2ahbut_t2r
   (S)-2-Aceto-2-hydroxybutanoate [cytosol] <=> (S)-2-Aceto-2-hydroxybutanoate [extracellular space]

96. 4hba_t2r
   4-Hydroxy-benzyl alcohol [cytosol] <=> 4-Hydroxy-benzyl alcohol [extracellular space]

97. Copper transport via ABC system, EC 3.6.3.4
   ATP [cytosol] + Cu2+ [extracellular space] + H2O [cytosol] => ADP [cytosol] + Cu2+ [cytosol] + H+ [cytosol] + phosphate [cytosol]
   Genes: Eggerthella_lenta_ATCC25559.CDS.266 or Eggerthella_lenta_ATCC25559.CDS.38 or Eggerthella_lenta_ATCC25559.CDS.276 or Eggerthella_lenta_ATCC25559.CDS.38_CDS or Eggerthella_lenta_ATCC25559.CDS.2648_CDS or Eggerthella_lenta_ATCC25559.CDS.276_CDS or Eggerthella_lenta_ATCC25559.CDS.1804 or Eggerthella_lenta_ATCC25559.CDS.1804_CDS or Eggerthella_lenta_ATCC25559.CDS.2648 or Eggerthella_lenta_ATCC25559.CDS.266_CDS

98. Copper export via ATPase, EC 3.6.3, 3.6.3.4
   ATP [cytosol] + Cu2+ [cytosol] + H2O [cytosol] => ADP [cytosol] + Cu2+ [extracellular space] + H+ [cytosol] + phosphate [cytosol]
   Genes: Eggerthella_lenta_ATCC25559.CDS.2648 or Eggerthella_lenta_ATCC25559.CDS.266_CDS or Eggerthella_lenta_ATCC25559.CDS.276_CDS or Eggerthella_lenta_ATCC25559.CDS.1804 or Eggerthella_lenta_ATCC25559.CDS.1804_CDS or Eggerthella_lenta_ATCC25559.CDS.2648_CDS or Eggerthella_lenta_ATCC25559.CDS.38 or Eggerthella_lenta_ATCC25559.CDS.266 or Eggerthella_lenta_ATCC25559.CDS.38_CDS or Eggerthella_lenta_ATCC25559.CDS.276

99. H+/K+ Gastric/Non-Gastric P-ATPase And ABC ATPase, EC 3.6.3.10, 3.6.3.12
   ATP [cytosol] + H2O [cytosol] + potassium [extracellular space] => ADP [cytosol] + H+ [extracellular space] + potassium [cytosol] + phosphate [cytosol]
   Genes: (Eggerthella_lenta_ATCC25559.CDS.3356 or Eggerthella_lenta_ATCC25559.CDS.3356_CDS) or (Eggerthella_lenta_ATCC25559.CDS.3355 or Eggerthella_lenta_ATCC25559.CDS.3355_CDS) or (Eggerthella_lenta_ATCC25559.CDS.3357_CDS or Eggerthella_lenta_ATCC25559.CDS.3357)

100. potassium transport via uniport reversible (facilitated diffusion)
   potassium [extracellular space] <=> potassium [cytosol]
   Genes: essentialGapfill

101. potassium proton antiporter irreversible
   H+ [extracellular space] + potassium [cytosol] => H+ [cytosol] + potassium [extracellular space]
   Genes: (Eggerthella_lenta_ATCC25559.CDS.1300 or Eggerthella_lenta_ATCC25559.CDS.1300_CDS) or (Eggerthella_lenta_ATCC25559.CDS.2328 or Eggerthella_lenta_ATCC25559.CDS.2328_CDS or Eggerthella_lenta_ATCC25559.CDS.2329 or Eggerthella_lenta_ATCC25559.CDS.2329_CDS)

102. Zinc transport out via antiport
   H+ [extracellular space] + potassium [extracellular space] <=> H+ [cytosol] + potassium [cytosol] + Zinc [extracellular space]

103. magnesium transport via ABC system, EC 3.6.3.2
   ATP [cytosol] + H2O [cytosol] + magnesium [extracellular space] => ADP [cytosol] + H+ [cytosol] + magnesium [cytosol] + phosphate [cytosol]

104. magnesium transport in/out via permease (no H+)
   magnesium [cytosol] <=> magnesium [extracellular space]
   Genes: Eggerthella_lenta_ATCC25559.CDS.2179_CDS or Eggerthella_lenta_ATCC25559.CDS.2179

Genes: Eggerthella_lenta_ATCC25559.CDS.2625_CDS, Eggerthella_lenta_ATCC25559.CDS.2625, Eggerthella_lenta_ATCC25559.CDS.1555, Eggerthella_lenta_ATCC25559.CDS.1401_CDS, Eggerthella_lenta_ATCC25559.CDS.1401, Eggerthella_lenta_ATCC25559.CDS.1555_CDS, Eggerthella_lenta_ATCC25559.CDS.1553, Eggerthella_lenta_ATCC25559.CDS.1553_CDS, Eggerthella_lenta_ATCC25559.CDS.1554, Eggerthella_lenta_ATCC25559.CDS.1554_CDS, Eggerthella_lenta_ATCC25559.CDS.2573_CDS, Eggerthella_lenta_ATCC25559.CDS.2573, Eggerthella_lenta_ATCC25559.CDS.1551, Eggerthella_lenta_ATCC25559.CDS.1551_CDS, Eggerthella_lenta_ATCC25559.CDS.1303_CDS, Eggerthella_lenta_ATCC25559.CDS.3090, Eggerthella_lenta_ATCC25559.CDS.3090_CDS, Eggerthella_lenta_ATCC25559.CDS.1303, Eggerthella_lenta_ATCC25559.CDS.1239, Eggerthella_lenta_ATCC25559.CDS.1239_CDS, Eggerthella_lenta_ATCC25559.CDS.2265_CDS, Eggerthella_lenta_ATCC25559.CDS.2265, Eggerthella_lenta_ATCC25559.CDS.276, Eggerthella_lenta_ATCC25559.CDS.38_CDS, Eggerthella_lenta_ATCC25559.CDS.266, Eggerthella_lenta_ATCC25559.CDS.38, Eggerthella_lenta_ATCC25559.CDS.2648_CDS, Eggerthella_lenta_ATCC25559.CDS.1804_CDS, Eggerthella_lenta_ATCC25559.CDS.1804, Eggerthella_lenta_ATCC25559.CDS.276_CDS, Eggerthella_lenta_ATCC25559.CDS.266_CDS, Eggerthella_lenta_ATCC25559.CDS.2648, Eggerthella_lenta_ATCC25559.CDS.2906, Eggerthella_lenta_ATCC25559.CDS.2906_CDS, Eggerthella_lenta_ATCC25559.CDS.2179, Eggerthella_lenta_ATCC25559.CDS.2179_CDS, Eggerthella_lenta_ATCC25559.CDS.1703, Eggerthella_lenta_ATCC25559.CDS.1703_CDS, Eggerthella_lenta_ATCC25559.CDS.1782_CDS, Eggerthella_lenta_ATCC25559.CDS.2012, Eggerthella_lenta_ATCC25559.CDS.1782, Eggerthella_lenta_ATCC25559.CDS.855, Eggerthella_lenta_ATCC25559.CDS.855_CDS, Eggerthella_lenta_ATCC25559.CDS.2012_CDS, Eggerthella_lenta_ATCC25559.CDS.115_CDS, Eggerthella_lenta_ATCC25559.CDS.115, Eggerthella_lenta_ATCC25559.CDS.3105, Eggerthella_lenta_ATCC25559.CDS.3105_CDS, Eggerthella_lenta_ATCC25559.CDS.3323_CDS, Eggerthella_lenta_ATCC25559.CDS.3323, Eggerthella_lenta_ATCC25559.CDS.3165, Eggerthella_lenta_ATCC25559.CDS.3165_CDS, Eggerthella_lenta_ATCC25559.CDS.3356, Eggerthella_lenta_ATCC25559.CDS.3356_CDS, Eggerthella_lenta_ATCC25559.CDS.3355, Eggerthella_lenta_ATCC25559.CDS.3355_CDS, Eggerthella_lenta_ATCC25559.CDS.3357_CDS, Eggerthella_lenta_ATCC25559.CDS.3357, Eggerthella_lenta_ATCC25559.CDS.1981_CDS, Eggerthella_lenta_ATCC25559.CDS.1981, Eggerthella_lenta_ATCC25559.CDS.500, Eggerthella_lenta_ATCC25559.CDS.500_CDS, essentialGapfill, Eggerthella_lenta_ATCC25559.CDS.1300, Eggerthella_lenta_ATCC25559.CDS.1300_CDS, Eggerthella_lenta_ATCC25559.CDS.2328, Eggerthella_lenta_ATCC25559.CDS.2328_CDS, Eggerthella_lenta_ATCC25559.CDS.2329, Eggerthella_lenta_ATCC25559.CDS.2329_CDS, Eggerthella_lenta_ATCC25559.CDS.1693_CDS, Eggerthella_lenta_ATCC25559.CDS.965_CDS, Eggerthella_lenta_ATCC25559.CDS.965, Eggerthella_lenta_ATCC25559.CDS.1693, Eggerthella_lenta_ATCC25559.CDS.1694_CDS, Eggerthella_lenta_ATCC25559.CDS.963_CDS, Eggerthella_lenta_ATCC25559.CDS.963, Eggerthella_lenta_ATCC25559.CDS.1694, Eggerthella_lenta_ATCC25559.CDS.2895, Eggerthella_lenta_ATCC25559.CDS.2895_CDS, Eggerthella_lenta_ATCC25559.CDS.1887, Eggerthella_lenta_ATCC25559.CDS.1887_CDS, Eggerthella_lenta_ATCC25559.CDS.2166_CDS, Eggerthella_lenta_ATCC25559.CDS.1210_CDS, Eggerthella_lenta_ATCC25559.CDS.2166, Eggerthella_lenta_ATCC25559.CDS.1210, Eggerthella_lenta_ATCC25559.CDS.2889_CDS, Eggerthella_lenta_ATCC25559.CDS.1030, Eggerthella_lenta_ATCC25559.CDS.2889, Eggerthella_lenta_ATCC25559.CDS.2363, Eggerthella_lenta_ATCC25559.CDS.1030_CDS, Eggerthella_lenta_ATCC25559.CDS.2363_CDS, Eggerthella_lenta_ATCC25559.CDS.1060_CDS, Eggerthella_lenta_ATCC25559.CDS.1060, Eggerthella_lenta_ATCC25559.CDS.3122, Eggerthella_lenta_ATCC25559.CDS.3122_CDS, Eggerthella_lenta_ATCC25559.CDS.3121_CDS, Eggerthella_lenta_ATCC25559.CDS.3121, Eggerthella_lenta_ATCC25559.CDS.3124, Eggerthella_lenta_ATCC25559.CDS.3124_CDS, Eggerthella_lenta_ATCC25559.CDS.3123, Eggerthella_lenta_ATCC25559.CDS.3123_CDS, Eggerthella_lenta_ATCC25559.CDS.3298_CDS, Eggerthella_lenta_ATCC25559.CDS.3298, Eggerthella_lenta_ATCC25559.CDS.1061_CDS, Eggerthella_lenta_ATCC25559.CDS.1061, Eggerthella_lenta_ATCC25559.CDS.631_CDS, Eggerthella_lenta_ATCC25559.CDS.631, Eggerthella_lenta_ATCC25559.CDS.2409_CDS, Eggerthella_lenta_ATCC25559.CDS.2409, Eggerthella_lenta_ATCC25559.CDS.2886, Eggerthella_lenta_ATCC25559.CDS.2886_CDS, Eggerthella_lenta_ATCC25559.CDS.1415, Eggerthella_lenta_ATCC25559.CDS.1415_CDS, Eggerthella_lenta_ATCC25559.CDS.2208_CDS, Eggerthella_lenta_ATCC25559.CDS.2208, Eggerthella_lenta_ATCC25559.CDS.576_CDS, Eggerthella_lenta_ATCC25559.CDS.576, Eggerthella_lenta_ATCC25559.CDS.527, Eggerthella_lenta_ATCC25559.CDS.527_CDS, Eggerthella_lenta_ATCC25559.CDS.1779_CDS, Eggerthella_lenta_ATCC25559.CDS.1779, Eggerthella_lenta_ATCC25559.CDS.3285, Eggerthella_lenta_ATCC25559.CDS.3285_CDS, Eggerthella_lenta_ATCC25559.CDS.1899_CDS, Eggerthella_lenta_ATCC25559.CDS.1071, Eggerthella_lenta_ATCC25559.CDS.249, Eggerthella_lenta_ATCC25559.CDS.2283_CDS, Eggerthella_lenta_ATCC25559.CDS.1958, Eggerthella_lenta_ATCC25559.CDS.3288, Eggerthella_lenta_ATCC25559.CDS.249_CDS, Eggerthella_lenta_ATCC25559.CDS.587_CDS, Eggerthella_lenta_ATCC25559.CDS.587, Eggerthella_lenta_ATCC25559.CDS.1958_CDS, Eggerthella_lenta_ATCC25559.CDS.2283, Eggerthella_lenta_ATCC25559.CDS.2360, Eggerthella_lenta_ATCC25559.CDS.1071_CDS, Eggerthella_lenta_ATCC25559.CDS.1899, Eggerthella_lenta_ATCC25559.CDS.3288_CDS, Eggerthella_lenta_ATCC25559.CDS.2360_CDS, Eggerthella_lenta_ATCC25559.CDS.1680, Eggerthella_lenta_ATCC25559.CDS.1680_CDS

Subsystem: Transport, extracellular